One subsystem of SRR9220178.asm1 (Gibbons-Lab/2021_microbiome_course_data), a genome-scale metabolic model of an organism or community that the file does not name: 173 reactions and 122 genes (part 2 of 2).
The model file names no subsystems; reactions are grouped by the subsystem or pathway that their identifiers have in BiGG, VMH, KEGG or MetaCyc, so a group may be only a fragment of its pathway.

reaction | equation | compartment | EC | gene rule | PMID
Phosphatidate transport via ABC system (n-C16:1, periplasm) | ATP [cytosol] + H2O [cytosol] + 1,2-dihexadec-9-enoyl-sn-glycerol 3-phosphate [cytosol] → ADP [cytosol] + H+ [cytosol] + 1,2-dihexadec-9-enoyl-sn-glycerol 3-phosphate [periplasm] + Phosphate [cytosol] | several | - | k141_22_157 or k141_53_39 | -
Phosphatidate transport via ABC system (n-C18:0, periplasm) | ATP [cytosol] + H2O [cytosol] + 1,2-dioctadecanoyl-sn-glycerol 3-phosphate [cytosol] → ADP [cytosol] + H+ [cytosol] + 1,2-dioctadecanoyl-sn-glycerol 3-phosphate [periplasm] + Phosphate [cytosol] | several | - | k141_22_157 or k141_53_39 | -
Phosphatidate transport via ABC system (n-C18:1, periplasm) | ATP [cytosol] + H2O [cytosol] + 1,2-dioctadec-11-enoyl-sn-glycerol 3-phosphate [cytosol] → ADP [cytosol] + H+ [cytosol] + 1,2-dioctadec-11-enoyl-sn-glycerol 3-phosphate [periplasm] + Phosphate [cytosol] | several | - | k141_22_157 or k141_53_39 | -
Phosphatidylethanolamine transport via ABC system (n-C12:0, periplasm) | ATP [cytosol] + H2O [cytosol] + Phosphatidylethanolamine (didodecanoyl, n-C12:0) [cytosol] → ADP [cytosol] + H+ [cytosol] + Phosphatidylethanolamine (didodecanoyl, n-C12:0) [periplasm] + Phosphate [cytosol] | several | - | k141_22_157 or k141_53_39 | -
Phosphatidylethanolamine transport via ABC system (n-C14:1, periplasm) | ATP [cytosol] + H2O [cytosol] + Phosphatidylethanolamine (ditetradec-7-enoyl, n-C14:1) [cytosol] → ADP [cytosol] + H+ [cytosol] + Phosphatidylethanolamine (ditetradec-7-enoyl, n-C14:1) [periplasm] + Phosphate [cytosol] | several | - | k141_22_157 or k141_53_39 | -
Phosphatidylglycerol transport via ABC system (n-C12:0, periplasm) | ATP [cytosol] + H2O [cytosol] + Phosphatidylglycerol (didodecanoyl, n-C12:0) [cytosol] → ADP [cytosol] + H+ [cytosol] + Phosphatidylglycerol (didodecanoyl, n-C12:0) [periplasm] + Phosphate [cytosol] | several | - | k141_22_157 or k141_53_39 | -
Phosphatidylglycerol transport via ABC system (n-C14:0, periplasm) | ATP [cytosol] + H2O [cytosol] + Phosphatidylglycerol (ditetradecanoyl, n-C14:0) [cytosol] → ADP [cytosol] + H+ [cytosol] + Phosphatidylglycerol (ditetradecanoyl, n-C14:0) [periplasm] + Phosphate [cytosol] | several | - | k141_22_157 or k141_53_39 | -
Phosphatidylglycerol transport via ABC system (n-C14:1, periplasm) | ATP [cytosol] + H2O [cytosol] + Phosphatidylglycerol (ditetradec-7-enoyl, n-C14:1) [cytosol] → ADP [cytosol] + H+ [cytosol] + Phosphatidylglycerol (ditetradec-7-enoyl, n-C14:1) [periplasm] + Phosphate [cytosol] | several | - | k141_22_157 or k141_53_39 | -
Phosphatidylglycerol transport via ABC system (n-C16:0, periplasm) | ATP [cytosol] + H2O [cytosol] + Phosphatidylglycerol (dihexadecanoyl, n-C16:0) [cytosol] → ADP [cytosol] + H+ [cytosol] + Phosphatidylglycerol (dihexadecanoyl, n-C16:0) [periplasm] + Phosphate [cytosol] | several | - | k141_22_157 or k141_53_39 | -
Phosphatidylglycerol transport via ABC system (n-C16:1, periplasm) | ATP [cytosol] + H2O [cytosol] + Phosphatidylglycerol (dihexadec-9-enoyl, n-C16:1) [cytosol] → ADP [cytosol] + H+ [cytosol] + Phosphatidylglycerol (dihexadec-9-enoyl, n-C16:1) [periplasm] + Phosphate [cytosol] | several | - | k141_22_157 or k141_53_39 | -
Phosphatidylglycerol transport via ABC system (n-C18:0, periplasm) | ATP [cytosol] + H2O [cytosol] + Phosphatidylglycerol (dioctadecanoyl, n-C18:0) [cytosol] → ADP [cytosol] + H+ [cytosol] + Phosphatidylglycerol (dioctadecanoyl, n-C18:0) [periplasm] + Phosphate [cytosol] | several | - | k141_22_157 or k141_53_39 | -
Phosphatidylglycerol transport via ABC system (n-C18:1, periplasm) | ATP [cytosol] + H2O [cytosol] + Phosphatidylglycerol (dioctadec-11-enoyl, n-C18:1) [cytosol] → ADP [cytosol] + H+ [cytosol] + Phosphatidylglycerol (dioctadec-11-enoyl, n-C18:1) [periplasm] + Phosphate [cytosol] | several | - | k141_22_157 or k141_53_39 | -
Phosphatidylglycerophosphate transport via ABC system (n-C12:0, periplasm) | ATP [cytosol] + H2O [cytosol] + Phosphatidylglycerophosphate (didodecanoyl, n-C12:0) [cytosol] → ADP [cytosol] + H+ [cytosol] + Phosphatidylglycerophosphate (didodecanoyl, n-C12:0) [periplasm] + Phosphate [cytosol] | several | - | k141_22_157 or k141_53_39 | -
Phosphatidylglycerophosphate transport via ABC system (n-C14:0, periplasm) | ATP [cytosol] + H2O [cytosol] + Phosphatidylglycerophosphate (ditetradecanoyl, n-C14:0) [cytosol] → ADP [cytosol] + H+ [cytosol] + Phosphatidylglycerophosphate (ditetradecanoyl, n-C14:0) [periplasm] + Phosphate [cytosol] | several | - | k141_22_157 or k141_53_39 | -
Phosphatidylglycerophosphate transport via ABC system (n-C14:1, periplasm) | ATP [cytosol] + H2O [cytosol] + Phosphatidylglycerophosphate (ditetradec-7-enoyl, n-C14:1) [cytosol] → ADP [cytosol] + H+ [cytosol] + Phosphatidylglycerophosphate (ditetradec-7-enoyl, n-C14:1) [periplasm] + Phosphate [cytosol] | several | - | k141_22_157 or k141_53_39 | -
Phosphatidylglycerophosphate transport via ABC system (n-C16:0, periplasm) | ATP [cytosol] + H2O [cytosol] + Phosphatidylglycerophosphate (dihexadecanoyl, n-C16:0) [cytosol] → ADP [cytosol] + H+ [cytosol] + Phosphatidylglycerophosphate (dihexadecanoyl, n-C16:0) [periplasm] + Phosphate [cytosol] | several | - | k141_22_157 or k141_53_39 | -
Phosphatidylglycerophosphate transport via ABC system (n-C16:1, periplasm) | ATP [cytosol] + H2O [cytosol] + Phosphatidylglycerophosphate (dihexadec-9-enoyl, n-C16:1) [cytosol] → ADP [cytosol] + H+ [cytosol] + Phosphatidylglycerophosphate (dihexadec-9-enoyl, n-C16:1) [periplasm] + Phosphate [cytosol] | several | - | k141_22_157 or k141_53_39 | -
Phosphatidylglycerophosphate transport via ABC system (n-C18:0, periplasm) | ATP [cytosol] + H2O [cytosol] + Phosphatidylglycerophosphate (dioctadecanoyl, n-C18:0) [cytosol] → ADP [cytosol] + H+ [cytosol] + Phosphatidylglycerophosphate (dioctadecanoyl, n-C18:0) [periplasm] + Phosphate [cytosol] | several | - | k141_22_157 or k141_53_39 | -
Phosphatidylglycerophosphate transport via ABC system (n-C18:1, periplasm) | ATP [cytosol] + H2O [cytosol] + Phosphatidylglycerophosphate (dioctadec-11-enoyl, n-C18:1) [cytosol] → ADP [cytosol] + H+ [cytosol] + Phosphatidylglycerophosphate (dioctadec-11-enoyl, n-C18:1) [periplasm] + Phosphate [cytosol] | several | - | k141_22_157 or k141_53_39 | -
L-phenylalanine reversible transport via proton symport (periplasm) | H+ [periplasm] + L-Phenylalanine [periplasm] → H+ [cytosol] + L-Phenylalanine [cytosol] | several | - | k141_22_282 or k141_38_18 or k141_44_41 | -
L-proline transport via ABC system (periplasm) | ATP [cytosol] + H2O [cytosol] + L-Proline [periplasm] → ADP [cytosol] + H+ [cytosol] + Phosphate [cytosol] + L-Proline [cytosol] | several | - | k141_19_157 or k141_22_121 or (k141_13_94 and k141_58_16) or (k141_19_156 and k141_19_157) or (k141_22_121 and k141_22_122) or (k141_26_2 and k141_29_32) | -
L-proline reversible transport via proton symport (periplasm) | H+ [periplasm] + L-Proline [periplasm] → H+ [cytosol] + L-Proline [cytosol] | several | - | k141_22_242 or k141_38_18 or k141_44_41 | -
Putrescine transport via ABC system (periplasm) | ATP [cytosol] + H2O [cytosol] + Putrescine [periplasm] → ADP [cytosol] + H+ [cytosol] + Phosphate [cytosol] + Putrescine [cytosol] | several | 3.6.3.31 | k141_22_332 or (k141_22_332 and k141_22_335) or (k141_22_335 and k141_38_87) or (k141_22_332 and k141_22_334 and k141_22_335) | -
Putrescine transport in via proton symport | H+ [periplasm] + Putrescine [periplasm] → H+ [cytosol] + Putrescine [cytosol] | several | - | k141_44_19 | -
D-ribose transport via ABC system (periplasm) | ATP [cytosol] + H2O [cytosol] + D-Ribose [periplasm] → ADP [cytosol] + H+ [cytosol] + Phosphate [cytosol] + D-Ribose [cytosol] | several | 3.6.3.17 | k141_38_136 or k141_38_137 or k141_62_30 or (k141_22_162 and k141_38_137) or (k141_22_236 and k141_38_136) or (k141_2_93 and k141_38_137) or (k141_38_136 and k141_62_30) | -
Salmochelin S4 transport via ABC system periplasm | ATP [cytosol] + H2O [cytosol] + Salmochelin-S4 [cytosol] → ADP [cytosol] + H+ [cytosol] + Phosphate [cytosol] + Salmochelin-S4 [periplasm] | several | - | k141_22_157 or k141_39_191 | -
Sulfite transport via ABC system (periplasm) | ATP [cytosol] + H2O [cytosol] + Sulfite [periplasm] → ADP [cytosol] + H+ [cytosol] + Phosphate [cytosol] + Sulfite [cytosol] | several | - | k141_22_262 | -
Spermidine transport via ABC system (periplasm) | ATP [cytosol] + H2O [cytosol] + Spermidine [periplasm] → ADP [cytosol] + H+ [cytosol] + Phosphate [cytosol] + Spermidine [cytosol] | several | 3.6.3.31 | k141_22_332 or (k141_22_332 and k141_22_335) or (k141_22_332 and k141_22_334 and k141_22_335) | -
Succinate transport via diffusion in (periplasm) | Succinate [periplasm] ⇌ Succinate [cytosol] | several | - | k141_62_103 | -
Succinate transport via proton symport (2 H) (periplasm) | 2 H+ [periplasm] + Succinate [periplasm] → 2 H+ [cytosol] + Succinate [cytosol] | several | - | k141_22_69 | -
Sucrose transport via PEP:Pyr  (periplasm) | Phosphoenolpyruvate [cytosol] + Sucrose [periplasm] → Pyruvate [cytosol] + Sucrose 6-phosphate [cytosol] | several | - | k141_19_85 or (k141_29_51 and k141_29_52) or (k141_22_294 and k141_29_51 and k141_29_52) | -
Thymidine transport in via proton symport (periplasm) | H+ [periplasm] + Thymidine [periplasm] → H+ [cytosol] + Thymidine [cytosol] | several | - | k141_25_48 | -
Thiamine transport via ABC system (periplasm) | ATP [cytosol] + H2O [cytosol] + Thiamin [periplasm] → ADP [cytosol] + H+ [cytosol] + Phosphate [cytosol] + Thiamin [cytosol] | several | - | k141_9_118 or k141_9_42 | -
L-threonine transport via ABC system (periplasm) | ATP [cytosol] + H2O [cytosol] + L-Threonine [periplasm] → ADP [cytosol] + H+ [cytosol] + Phosphate [cytosol] + L-Threonine [cytosol] | several | - | k141_25_86 or k141_58_16 or k141_9_118 | -
Trehalose transport via PEP:Pyr PTS (periplasm) | Phosphoenolpyruvate [cytosol] + Trehalose [periplasm] → Pyruvate [cytosol] + Alpha,alpha'-Trehalose 6-phosphate [cytosol] | several | 2.7.1.69 | (k141_29_51 and k141_29_52) or (k141_29_52 and k141_38_28) or (k141_29_51 and k141_29_52 and k141_38_28) | -
L-tryptophan reversible transport via proton symport (periplasm) | H+ [periplasm] + L-Tryptophan [periplasm] → H+ [cytosol] + L-Tryptophan [cytosol] | several | - | k141_22_282 or k141_38_18 or k141_44_41 | -
L-tyrosine reversible transport via proton symport (periplasm) | H+ [periplasm] + L-Tyrosine [periplasm] → H+ [cytosol] + L-Tyrosine [cytosol] | several | - | k141_22_282 or k141_38_18 or k141_44_41 | -
Uric acid transporter | H+ [periplasm] + Urate [periplasm] → H+ [cytosol] + Urate [cytosol] | several | - | k141_59_27 | -
Urea transport via facilitate diffusion (periplasm) | Urea [periplasm] ⇌ Urea [cytosol] | several | - | k141_35_85 | -
Uridine transport in via proton symport (periplasm) | H+ [periplasm] + Uridine [periplasm] → H+ [cytosol] + Uridine [cytosol] | several | - | k141_25_48 | -
Xanthine transport in via proton symport (periplasm) | H+ [periplasm] + Xanthine [periplasm] → H+ [cytosol] + Xanthine [cytosol] | several | - | k141_25_112 or k141_59_27 | -
Xanthine reversible transport (periplasm) | Xanthine [periplasm] ⇌ Xanthine [cytosol] | several | - | - | -
4-hydroxybenzoate transport out via antiporter | 4-Hydroxybenzoate [cytosol] + H+ [periplasm] → 4-Hydroxybenzoate [periplasm] + H+ [cytosol] | several | - | - | -
UHBZ1t LPAREN pp RPAREN | 4-Hydroxybenzoate [periplasm] + H+ [periplasm] → 4-Hydroxybenzoate [cytosol] + H+ [cytosol] | several | - | k141_29_11 | -
L-alanine transport via ABC system (periplasm) | L-Alanine [periplasm] + ATP [cytosol] + H2O [cytosol] → ADP [cytosol] + L-Alanine [cytosol] + H+ [cytosol] + Phosphate [cytosol] | several | - | k141_58_16 or k141_9_118 or (k141_13_94 and k141_58_16) | -
L-alanine export via facilited diffusion | L-Alanine [cytosol] → L-Alanine [periplasm] | several | - | - | -
L-alanine transport in via proton symport (periplasm) | L-Alanine [periplasm] + H+ [periplasm] → L-Alanine [cytosol] + H+ [cytosol] | several | - | k141_38_18 or k141_44_41 or k141_4_5 | -
L-arabinose transport via ABC system (periplasm) | L-Arabinose [periplasm] + ATP [cytosol] + H2O [cytosol] → ADP [cytosol] + L-Arabinose [cytosol] + H+ [cytosol] + Phosphate [cytosol] | several | 3.6.3.17 | k141_38_137 | -
L-arabinose transport via proton antiport (periplasm) | L-Arabinose [cytosol] + H+ [periplasm] → L-Arabinose [periplasm] + H+ [cytosol] | several | - | k141_44_33 | -
Cadmium (Cd+2) transport out via proton antiport (periplasm) | Cadmium [cytosol] + H+ [periplasm] + Potassium [periplasm] → Cadmium [periplasm] + H+ [cytosol] + Potassium [cytosol] | several | - | k141_35_96 | -
Ammonium transport out via K+ antiport (periplasm) | Potassium [cytosol] + Ammonium [periplasm] → Potassium [periplasm] + Ammonium [cytosol] | several | - | k141_22_285 | -
Cobalt transport out via proton antiporter (periplasm) | Co2+ [cytosol] + H+ [periplasm] + Potassium [periplasm] → Co2+ [periplasm] + H+ [cytosol] + Potassium [cytosol] | several | - | k141_35_96 | -
Iron(II) transport out via antiport (periplasm) | Fe2+ [cytosol] + H+ [periplasm] + Potassium [periplasm] → Fe2+ [periplasm] + H+ [cytosol] + Potassium [cytosol] | several | - | k141_35_96 | -
Iron (II) transport via ABC system (GTP) (periplasm) | Fe2+ [periplasm] + GTP [cytosol] + H2O [cytosol] → Fe2+ [cytosol] + GDP [cytosol] + H+ [cytosol] + Phosphate [cytosol] | several | - | k141_22_118 | -
H+/K+ gastric/non-gastric P-ATPase and ABC ATPase (periplasm) | ATP [cytosol] + H2O [cytosol] + Potassium [periplasm] → ADP [cytosol] + H+ [periplasm] + Potassium [cytosol] + Phosphate [cytosol] | several | 3.6.3.10, 3.6.3.12 | k141_39_39 and k141_39_40 and k141_39_41 | -
Nickel transport out via antiport (periplasm) | H+ [periplasm] + Potassium [periplasm] + Nickel [cytosol] → H+ [cytosol] + Potassium [cytosol] + Nickel [periplasm] | several | - | k141_35_96 | -
Zinc transport out via antiport (periplasm) | H+ [periplasm] + Potassium [periplasm] + Zinc [cytosol] → H+ [cytosol] + Potassium [cytosol] + Zinc [periplasm] | several | - | k141_35_96 | -
Choline transport via ABC system (periplasm) | ATP [cytosol] + Choline [periplasm] + H2O [cytosol] → ADP [cytosol] + Choline [cytosol] + H+ [cytosol] + Phosphate [cytosol] | several | - | k141_19_157 or (k141_19_156 and k141_19_157) or (k141_22_121 and k141_22_122) | -
Choline transport via proton antiport (periplasm) | Choline [cytosol] + H+ [periplasm] → Choline [periplasm] + H+ [cytosol] | several | - | k141_22_298 | -
Citrate transport out via proton antiport (periplasm) | Citrate [cytosol] + H+ [periplasm] → Citrate [periplasm] + H+ [cytosol] | several | - | - | -
Citrate transport via sodium symport periplasm | Citrate [periplasm] + 2 Sodium [periplasm] → Citrate [cytosol] + 2 Sodium [cytosol] | several | - | k141_13_115 | -
Chromate transport via ABC system (periplasm) | ATP [cytosol] + Chromate [periplasm] + H2O [cytosol] → ADP [cytosol] + Chromate [cytosol] + H+ [cytosol] + Phosphate [cytosol] | several | - | k141_22_262 | -
Chromate transport out via proton antiport (cytoplasm to periplasm) | Chromate [cytosol] + H+ [periplasm] → Chromate [periplasm] + H+ [cytosol] | several | - | - | -
L-cysteine export via ABC system (cytoplasm to periplasm) | ATP [cytosol] + L-Cysteine [cytosol] + H2O [cytosol] → ADP [cytosol] + L-Cysteine [periplasm] + H+ [cytosol] + Phosphate [cytosol] | several | 3.6.3.21 | k141_39_191 or (k141_22_157 and k141_35_7) or (k141_22_39 and k141_35_6) or (k141_22_39 and k141_35_7) | -
L-cysteine uptake via ABC system (periplasm) | ATP [cytosol] + L-Cysteine [periplasm] + H2O [cytosol] → ADP [cytosol] + L-Cysteine [cytosol] + H+ [cytosol] + Phosphate [cytosol] | several | 3.6.3.21 | (k141_29_31 and k141_29_32 and k141_53_76) or (k141_29_31 and k141_38_16 and k141_53_76) | -
Formate transport via proton symport (uptake only, periplasm) | Formate [periplasm] + H+ [periplasm] → Formate [cytosol] + H+ [cytosol] | several | - | k141_22_248 | -
Formate transport via diffusion (cytoplasm to periplasm) | Formate [cytosol] → Formate [periplasm] | several | - | k141_22_248 | -
Glycine betaine transport via ABC system (periplasm) | ATP [cytosol] + Glycine betaine [periplasm] + H2O [cytosol] → ADP [cytosol] + Glycine betaine [cytosol] + H+ [cytosol] + Phosphate [cytosol] | several | - | k141_19_157 or (k141_19_156 and k141_19_157) or (k141_22_121 and k141_22_122) | -
Glycine betaine transport via proton antiport (periplasm) | Glycine betaine [cytosol] + H+ [periplasm] → Glycine betaine [periplasm] + H+ [cytosol] | several | - | k141_22_298 | -
Glycine betaine transport via proton symport (periplasm) | Glycine betaine [periplasm] + H+ [periplasm] → Glycine betaine [cytosol] + H+ [cytosol] | several | - | k141_22_242 | -
Glycine transport in via proton symport (periplasm) | Glycine [periplasm] + H+ [periplasm] → Glycine [cytosol] + H+ [cytosol] | several | - | k141_38_18 or k141_44_41 | -
Glycine transport via facillitated diffusion | Glycine [cytosol] ⇌ Glycine [periplasm] | several | - | k141_35_85 | -
Glutathione export via ABC system (cytoplasm to periplasm) | ATP [cytosol] + Reduced glutathione [cytosol] + H2O [cytosol] → ADP [cytosol] + Reduced glutathione [periplasm] + H+ [cytosol] + Phosphate [cytosol] | several | - | k141_39_190 or k141_39_191 or (k141_22_157 and k141_35_7) or (k141_22_39 and k141_35_6) or (k141_22_39 and k141_35_7) | -
Reduced glutathione via ABC system (periplasm) | ATP [cytosol] + Reduced glutathione [periplasm] + H2O [cytosol] → ADP [cytosol] + Reduced glutathione [cytosol] + H+ [cytosol] + Phosphate [cytosol] | several | - | (k141_38_69 and k141_53_66) or (k141_53_66 and k141_53_67 and k141_53_68) or (k141_38_69 and k141_53_65 and k141_53_67 and k141_53_70) or (k141_38_69 and k141_53_66 and k141_53_67 and k141_53_70) | -
L-isoleucine transport via ABC system (periplasm) | ATP [cytosol] + H2O [cytosol] + L-Isoleucine [periplasm] → ADP [cytosol] + H+ [cytosol] + L-Isoleucine [cytosol] + Phosphate [cytosol] | several | - | k141_13_94 or k141_25_86 or k141_58_16 or k141_9_118 or (k141_26_2 and k141_29_32) | -
L-isoleucine transport out via proton antiport (periplasm) | H+ [periplasm] + L-Isoleucine [cytosol] → H+ [cytosol] + L-Isoleucine [periplasm] | several | - | k141_53_52 | -
L-isoleucine reversible transport via proton symport (periplasm) | H+ [periplasm] + L-Isoleucine [periplasm] → H+ [cytosol] + L-Isoleucine [cytosol] | several | - | k141_38_19 | -
L-leucine transport via ABC system (periplasm) | ATP [cytosol] + H2O [cytosol] + L-Leucine [periplasm] → ADP [cytosol] + H+ [cytosol] + L-Leucine [cytosol] + Phosphate [cytosol] | several | - | k141_13_94 or k141_25_86 or k141_58_16 or k141_9_118 or (k141_13_94 and k141_58_16) or (k141_26_2 and k141_29_32) | -
L-leucine transport out via proton antiport (periplasm) | H+ [periplasm] + L-Leucine [cytosol] → H+ [cytosol] + L-Leucine [periplasm] | several | - | k141_53_52 | -
L-leucine reversible transport via proton symport (periplasm) | H+ [periplasm] + L-Leucine [periplasm] → H+ [cytosol] + L-Leucine [cytosol] | several | - | k141_38_19 | -
Melibiose transport in via symport (periplasm) | H+ [periplasm] + Melibiose [periplasm] → H+ [cytosol] + Melibiose [cytosol] | several | - | k141_0_26 or k141_44_49 | -
Melibiose transport in via antiport (periplasm) | H+ [periplasm] + Melibiose [cytosol] → H+ [cytosol] + Melibiose [periplasm] | several | - | k141_44_33 | -
L-methionine transport via ABC system (periplasm) | ATP [cytosol] + H2O [cytosol] + L-Methionine [periplasm] → ADP [cytosol] + H+ [cytosol] + L-Methionine [cytosol] + Phosphate [cytosol] | several | - | (k141_22_203 and k141_25_40) or (k141_26_2 and k141_29_32) or (k141_22_203 and k141_22_205 and k141_22_277) or (k141_22_203 and k141_22_205 and k141_25_40) or (k141_22_203 and k141_22_277 and k141_22_278) or (k141_22_203 and k141_22_278 and k141_25_40) | -
L-methionine tranport out via proton antiport (periplasm) | H+ [periplasm] + L-Methionine [cytosol] → H+ [cytosol] + L-Methionine [periplasm] | several | - | k141_53_52 | -
Uracil transport in via proton symport (periplasm) | H+ [periplasm] + Uracil [periplasm] → H+ [cytosol] + Uracil [cytosol] | several | - | k141_25_112 or k141_59_27 | -
Uracil export via facillitated diffusion (periplasm) | Uracil [cytosol] → Uracil [periplasm] | several | - | - | -
L-valine transport via ABC system (periplasm) | ATP [cytosol] + H2O [cytosol] + L-Valine [periplasm] → ADP [cytosol] + H+ [cytosol] + Phosphate [cytosol] + L-Valine [cytosol] | several | - | k141_13_94 or k141_25_86 or k141_58_16 or k141_9_118 or (k141_26_2 and k141_29_32) | -
L-valine transport out via proton antiport (periplasm) | H+ [periplasm] + L-Valine [cytosol] → H+ [cytosol] + L-Valine [periplasm] | several | - | k141_53_52 | -
L-valine reversible transport via proton symport (periplasm) | H+ [periplasm] + L-Valine [periplasm] → H+ [cytosol] + L-Valine [cytosol] | several | - | k141_38_19 | -

Subsystem: Transport, Inner Membrane